One subsystem of 2702.100 (emmamglass/Gardnerella_Pangenome), a genome-scale metabolic model of Gardnerella vaginalis: 4 reactions and 5 genes.
The model file names no subsystems; reactions are grouped by the subsystem or pathway that their identifiers have in BiGG, VMH, KEGG or MetaCyc, so a group may be only a fragment of its pathway.
Gene identifiers with a prefix, such as gvg:HMPREF0421_20841, appear to be sequence matches in KEGG and can belong to other species.

1. 3,4-Dihydroxyphenylglycolaldehyde Reductase, EC 1.1.1.1
   3,4-Dihydroxymandelaldehyde + NADH + H+ <=> 3,4-Dihydroxyphenylethyleneglycol + NAD  (cytosol)
   Genes: gvg:HMPREF0421_20841 or gva:HMPREF0424_0254

2. 3-Fumarylpyruvate Fumarylhydrolase, EC 3.7.1.-, 3.7.1.20, 3.7.1.5
   3-Fumarylpyruvate + H2O => Fumarate + Pyruvate + H+  (cytosol)
   Genes: gur:Gura_3666

3. 3-(4-Hydroxyphenyl)pyruvate keto-enol-isomerase, EC 5.3.2.1
   p-hydroxyphenylpyruvate => 4-Hydroxy-enol-phenylpyruvate  (cytosol)
   Genes: tee:Tel_09965

4. 3,4-Dihydroxy-L-Phenylalanine:Oxygen 4,5-Oxidoreductase (Recyclizing), EC 1.13.11.-, 1.13.11.29
   L-Dopa + O2 => 4-(L-Alanin-3-yl)-2-hydroxy-cis,cis-muconate 6-semialdehyde + H+  (cytosol)
   Genes: mtv:RVBD_0781

Subsystem: Tyrosine metabolism